One subsystem of 29361.42 (emmamglass/ProbioticsAndWomensHealth), a genome-scale metabolic model of Faecalimonas nexilis: 18 reactions and 24 genes.
The model file names no subsystems; reactions are grouped by the subsystem or pathway that their identifiers have in BiGG, VMH, KEGG or MetaCyc, so a group may be only a fragment of its pathway.
The model names genes by KEGG entries, such as csci:HDCHBGLK_00027. These are probably homologs, not this organism's own genes.

reaction | equation | compartment | EC | gene rule | PMID
Homoserine Dehydrogenase | L-Homoserine + NAD <-> L-Aspartate4-semialdehyde + NADH + H+ | cytosol | 1.1.1.3 | csci:HDCHBGLK_00027 or csci:HDCHBGLK_03404 | -
Homoserine Dehydrogenase | NADP + L-Homoserine <-> NADPH + H+ + L-Aspartate4-semialdehyde | cytosol | 1.1.1.3 | csci:HDCHBGLK_00027 or csci:HDCHBGLK_03404 | -
Aspartate-Semialdehyde Dehydrogenase | NADPH + H+ + 4-Phospho-L-aspartate <-> NADP + Phosphate + L-Aspartate4-semialdehyde | cytosol | 1.2.1.11 | csh:Closa_1872 or kci:CKCE_0405 | -
Aspartate Kinase | L-Aspartate + ATP <-> 4-Phospho-L-aspartate + ADP | cytosol | 2.7.2.4 | csci:HDCHBGLK_03060 or harc:HARCEL1_01665 or csci:HDCHBGLK_00025 | -
Phosphoglycerate Dehydrogenase | 3-Phosphoglycerate + NAD <-> 3-Phosphonooxypyruvate + NADH + H+ | cytosol | 1.1.1.95 | rgn:RGna_01430 | -
3Php Transaminase | 2-Oxoglutarate + phosphoserine <-> L-Glutamate + 3-Phosphonooxypyruvate | cytosol | 2.6.1.52 | rgn:RGna_01425 | -
L-O-Phosphoserine phosphohydrolase | phosphoserine + H2O -> Phosphate + L-Serine | cytosol | 3.1.3.3 | pcat:Pcatena_05720 | -
L-Serine Ammonia-Lyase | L-Serine -> NH3 + Pyruvate | cytosol | 4.2.1.13, 4.3.1.17, 4.3.1.19 | bpro:PMF13cell1_04627 or csci:HDCHBGLK_02920 or blau:DQQ01_06350 | -
Tryptophan Synthase | L-Serine + Indoleglycerol phosphate <-> H2O + L-Tryptophan + Glyceraldehyde3-phosphate | cytosol | 4.2.1.20 | cpy:Cphy_3172 or rgn:RGna_10060 or rgn:RGna_10065 | -
5,10-Methylenetetrahydrofolate:glycine hydroxymethyltransferase | L-Serine + Tetrahydrofolate <-> H2O + Glycine + 5-10-Methylenetetrahydrofolate | cytosol | 2.1.2.1 | rto:RTO_17970 | -
Rxn0-5234.M.Chlamyexp.L-Allo-Threonine | L-Allothreonine <-> Glycine + Acetaldehyde | cytosol | 4.1.2.48, 4.1.2.49, 4.1.2.5 | eac:EAL2_c07830 | -
Threonine Aldolase | L-Threonine <-> Glycine + Acetaldehyde | cytosol | 4.1.2.5 | eac:EAL2_c07830 | -
Creatine amidinohydrolase | Creatine + H2O -> Urea + Sarcosine | cytosol | 3.5.3.3 | apm:HIMB5_00002710 | -
SARCOX-RXN | H2O + O2 + Sarcosine -> H2O2 + Glycine + Formaldehyde | cytosol | 1.5.3.1 | ctc:CTC_02435 | -
R09800 | Ectoine + H2O <-> (2S)-2-acetamido-4-aminobutanoate | cytosol | 3.5.4.44 | bco:Bcell_3360 or htq:FRZ44_08400 | -
O-Phospho-L-homoserine phospho-lyase (adding water) | O-Phospho-L-homoserine + H2O -> Phosphate + L-Threonine | cytosol | 4.2.3.1, 4.2.99.2 | rto:RTO_03780 | -
L-serine dehydratase | L-Threonine -> NH3 + 2-Oxobutyrate | cytosol | 4.3.1.19 | csci:HDCHBGLK_02920 | -
D-Glycerate Dehydrogenase | NAD + Glycerate <-> Hydroxypyruvate + NADH + H+ | cytosol | 1.1.1.26, 1.1.1.29, 1.1.1.81 | csci:HDCHBGLK_01758 | -

Subsystem: Glycine, serine and threonine metabolism